modelPP_HSA (edkerk/pcSecYeastSpecies): Reactions with no subsystem (part 120 of 129)
Organism: Komagataella phaffii GS115
18092 reactions and 849 genes.

reaction | equation | compartment | EC | gene rule | PMID
PAS_chr1-1_0216_folding_c: PAS_chr1-1_0216 folding into c | PAS_chr1-1_0216_peptide => PAS_chr1-1_0216_folding | cytoplasm | - | - | -
PAS_chr1-1_0216_misfold_c: PAS_chr1-1_0216 Misfolding | PAS_chr1-1_0216_folding => PAS_chr1-1_0216_misfolding | cytoplasm | - | - | -
PAS_chr1-1_0216_degradation_misfolding_c: PAS_chr1-1_0216 Misfolding | PAS_chr1-1_0216_misfolding => PAS_chr1-1_0216_subunit | cytoplasm | - | - | -
r_PAS_chr1-1_0216_subunit_degradation | 315 H2O + 315 ATP + PAS_chr1-1_0216_subunit => 315 H+ + 315 Phosphate + 11 L-Glutamine + 19 L-Glutamate + 315 ADP + 3 L-Methionine + 10 L-Serine + 34 L-Alanine + 8 L-Aspartate + 8 Glycine + 11 L-Asparagine + 11 L-Arginine + 2 L-Tryptophan + 6 L-Phenylalanine + 27 L-Lysine + 6 L-Tyrosine + 14 L-Threonine + L-Cysteine + 25 L-Leucine + 3 L-Histidine + 21 L-Valine + 13 L-Proline + 11 L-Isoleucine | cytoplasm | - | - | -
PAS_chr1-1_0219_folding_c: PAS_chr1-1_0219 folding into c | PAS_chr1-1_0219_peptide => PAS_chr1-1_0219_folding | cytoplasm | - | - | -
PAS_chr1-1_0219_misfold_c: PAS_chr1-1_0219 Misfolding | PAS_chr1-1_0219_folding => PAS_chr1-1_0219_misfolding | cytoplasm | - | - | -
PAS_chr1-1_0219_degradation_misfolding_c: PAS_chr1-1_0219 Misfolding | PAS_chr1-1_0219_misfolding => PAS_chr1-1_0219_subunit | cytoplasm | - | - | -
r_PAS_chr1-1_0219_subunit_degradation | 330 H2O + 330 ATP + PAS_chr1-1_0219_subunit => 330 H+ + 330 Phosphate + 8 L-Glutamine + 9 L-Glutamate + 330 ADP + 3 L-Methionine + 13 L-Serine + 23 L-Alanine + 8 L-Aspartate + 36 Glycine + 12 L-Asparagine + 24 L-Arginine + L-Tryptophan + 5 L-Phenylalanine + 21 L-Lysine + 5 L-Tyrosine + 14 L-Threonine + 16 L-Leucine + 8 L-Histidine + 17 L-Valine + 11 L-Proline + 21 L-Isoleucine | cytoplasm | - | - | -
PAS_chr1-1_0236_folding_c: PAS_chr1-1_0236 folding into c | PAS_chr1-1_0236_peptide => PAS_chr1-1_0236_folding | cytoplasm | - | - | -
PAS_chr1-1_0236_misfold_c: PAS_chr1-1_0236 Misfolding | PAS_chr1-1_0236_folding => PAS_chr1-1_0236_misfolding | cytoplasm | - | - | -
PAS_chr1-1_0236_degradation_misfolding_c: PAS_chr1-1_0236 Misfolding | PAS_chr1-1_0236_misfolding => PAS_chr1-1_0236_subunit | cytoplasm | - | - | -
r_PAS_chr1-1_0236_subunit_degradation | 248 H2O + 248 ATP + PAS_chr1-1_0236_subunit => 248 H+ + 248 Phosphate + 6 L-Glutamine + 15 L-Glutamate + 248 ADP + 4 L-Methionine + 12 L-Serine + 8 L-Alanine + 9 L-Aspartate + 12 Glycine + 11 L-Asparagine + 12 L-Arginine + 6 L-Phenylalanine + 18 L-Lysine + 7 L-Tyrosine + 9 L-Threonine + 2 L-Cysteine + 12 L-Leucine + 6 L-Histidine + 24 L-Valine + 3 L-Proline + 16 L-Isoleucine | cytoplasm | - | - | -
PAS_chr1-1_0283_folding_c: PAS_chr1-1_0283 folding into c | PAS_chr1-1_0283_peptide => PAS_chr1-1_0283_folding | cytoplasm | - | - | -
PAS_chr1-1_0283_misfold_c: PAS_chr1-1_0283 Misfolding | PAS_chr1-1_0283_folding => PAS_chr1-1_0283_misfolding | cytoplasm | - | - | -
PAS_chr1-1_0283_degradation_misfolding_c: PAS_chr1-1_0283 Misfolding | PAS_chr1-1_0283_misfolding => PAS_chr1-1_0283_subunit | cytoplasm | - | - | -
r_PAS_chr1-1_0283_subunit_degradation | 106 H2O + 106 ATP + PAS_chr1-1_0283_subunit => 106 H+ + 106 Phosphate + 4 L-Glutamine + 3 L-Glutamate + 106 ADP + 3 L-Methionine + 5 L-Serine + 6 L-Alanine + 3 L-Aspartate + 4 Glycine + 2 L-Asparagine + 4 L-Arginine + 5 L-Phenylalanine + 6 L-Lysine + 9 L-Threonine + 6 L-Cysteine + 7 L-Leucine + 2 L-Histidine + 8 L-Valine + 5 L-Proline + L-Isoleucine | cytoplasm | - | - | -
PAS_chr1-1_0302_folding_c: PAS_chr1-1_0302 folding into c | PAS_chr1-1_0302_peptide => PAS_chr1-1_0302_folding | cytoplasm | - | - | -
PAS_chr1-1_0302_misfold_c: PAS_chr1-1_0302 Misfolding | PAS_chr1-1_0302_folding => PAS_chr1-1_0302_misfolding | cytoplasm | - | - | -
PAS_chr1-1_0302_degradation_misfolding_c: PAS_chr1-1_0302 Misfolding | PAS_chr1-1_0302_misfolding => PAS_chr1-1_0302_subunit | cytoplasm | - | - | -
r_PAS_chr1-1_0302_subunit_degradation | 156 H2O + 156 ATP + PAS_chr1-1_0302_subunit => 156 H+ + 156 Phosphate + 7 L-Glutamine + 13 L-Glutamate + 156 ADP + 2 L-Methionine + 4 L-Serine + 16 L-Alanine + 2 L-Aspartate + 2 Glycine + 3 L-Asparagine + 15 L-Arginine + L-Phenylalanine + 17 L-Lysine + 2 L-Tyrosine + 5 L-Threonine + 13 L-Leucine + 2 L-Histidine + 9 L-Valine + 3 L-Proline + 5 L-Isoleucine | cytoplasm | - | - | -
PAS_chr1-1_0337_folding_c: PAS_chr1-1_0337 folding into c | PAS_chr1-1_0337_peptide => PAS_chr1-1_0337_folding | cytoplasm | - | - | -
PAS_chr1-1_0337_misfold_c: PAS_chr1-1_0337 Misfolding | PAS_chr1-1_0337_folding => PAS_chr1-1_0337_misfolding | cytoplasm | - | - | -
PAS_chr1-1_0337_degradation_misfolding_c: PAS_chr1-1_0337 Misfolding | PAS_chr1-1_0337_misfolding => PAS_chr1-1_0337_subunit | cytoplasm | - | - | -
r_PAS_chr1-1_0337_subunit_degradation | 109 H2O + 109 ATP + PAS_chr1-1_0337_subunit => 109 H+ + 109 Phosphate + 2 L-Glutamine + L-Glutamate + 109 ADP + 5 L-Methionine + 9 L-Serine + 4 L-Alanine + 8 Glycine + 6 L-Asparagine + 11 L-Arginine + L-Tryptophan + 3 L-Phenylalanine + 11 L-Lysine + 3 L-Tyrosine + 8 L-Threonine + 4 L-Cysteine + 3 L-Leucine + 3 L-Histidine + 2 L-Proline + L-Isoleucine | cytoplasm | - | - | -
PAS_chr1-1_0345_folding_c: PAS_chr1-1_0345 folding into c | PAS_chr1-1_0345_peptide => PAS_chr1-1_0345_folding | cytoplasm | - | - | -
PAS_chr1-1_0345_misfold_c: PAS_chr1-1_0345 Misfolding | PAS_chr1-1_0345_folding => PAS_chr1-1_0345_misfolding | cytoplasm | - | - | -
PAS_chr1-1_0345_degradation_misfolding_c: PAS_chr1-1_0345 Misfolding | PAS_chr1-1_0345_misfolding => PAS_chr1-1_0345_subunit | cytoplasm | - | - | -
r_PAS_chr1-1_0345_subunit_degradation | 386 H2O + 386 ATP + PAS_chr1-1_0345_subunit => 386 H+ + 386 Phosphate + 12 L-Glutamine + 29 L-Glutamate + 386 ADP + 3 L-Methionine + 12 L-Serine + 28 L-Alanine + 17 L-Aspartate + 20 Glycine + 4 L-Asparagine + 21 L-Arginine + 2 L-Tryptophan + 14 L-Phenylalanine + 27 L-Lysine + 18 L-Tyrosine + 18 L-Threonine + L-Cysteine + 23 L-Leucine + 8 L-Histidine + 15 L-Valine + 11 L-Proline + 15 L-Isoleucine | cytoplasm | - | - | -
PAS_chr1-1_0363_folding_c: PAS_chr1-1_0363 folding into c | PAS_chr1-1_0363_peptide => PAS_chr1-1_0363_folding | cytoplasm | - | - | -
PAS_chr1-1_0363_misfold_c: PAS_chr1-1_0363 Misfolding | PAS_chr1-1_0363_folding => PAS_chr1-1_0363_misfolding | cytoplasm | - | - | -
PAS_chr1-1_0363_degradation_misfolding_c: PAS_chr1-1_0363 Misfolding | PAS_chr1-1_0363_misfolding => PAS_chr1-1_0363_subunit | cytoplasm | - | - | -
r_PAS_chr1-1_0363_subunit_degradation | 2167 H2O + 2167 ATP + PAS_chr1-1_0363_subunit => 2167 H+ + 2167 Phosphate + 70 L-Glutamine + 111 L-Glutamate + 2167 ADP + 29 L-Methionine + 190 L-Serine + 81 L-Alanine + 121 L-Aspartate + 81 Glycine + 94 L-Asparagine + 75 L-Arginine + 10 L-Tryptophan + 74 L-Phenylalanine + 87 L-Lysine + 52 L-Tyrosine + 92 L-Threonine + 20 L-Cysteine + 204 L-Leucine + 28 L-Histidine + 87 L-Valine + 59 L-Proline + 103 L-Isoleucine | cytoplasm | - | - | -
PAS_chr1-1_0364_folding_c: PAS_chr1-1_0364 folding into c | PAS_chr1-1_0364_peptide => PAS_chr1-1_0364_folding | cytoplasm | - | - | -
PAS_chr1-1_0364_misfold_c: PAS_chr1-1_0364 Misfolding | PAS_chr1-1_0364_folding => PAS_chr1-1_0364_misfolding | cytoplasm | - | - | -
PAS_chr1-1_0364_degradation_misfolding_c: PAS_chr1-1_0364 Misfolding | PAS_chr1-1_0364_misfolding => PAS_chr1-1_0364_subunit | cytoplasm | - | - | -
r_PAS_chr1-1_0364_subunit_degradation | 306 H2O + 306 ATP + PAS_chr1-1_0364_subunit => 306 H+ + 306 Phosphate + 9 L-Glutamine + 19 L-Glutamate + 306 ADP + 4 L-Methionine + 15 L-Serine + 9 L-Alanine + 16 L-Aspartate + 13 Glycine + 9 L-Asparagine + 12 L-Arginine + 2 L-Tryptophan + 9 L-Phenylalanine + 26 L-Lysine + 10 L-Tyrosine + 14 L-Threonine + 3 L-Cysteine + 19 L-Leucine + 2 L-Histidine + 21 L-Valine + 9 L-Proline + 16 L-Isoleucine | cytoplasm | - | - | -
PAS_chr1-1_0382_folding_c: PAS_chr1-1_0382 folding into c | PAS_chr1-1_0382_peptide => PAS_chr1-1_0382_folding | cytoplasm | - | - | -
PAS_chr1-1_0382_misfold_c: PAS_chr1-1_0382 Misfolding | PAS_chr1-1_0382_folding => PAS_chr1-1_0382_misfolding | cytoplasm | - | - | -
PAS_chr1-1_0382_degradation_misfolding_c: PAS_chr1-1_0382 Misfolding | PAS_chr1-1_0382_misfolding => PAS_chr1-1_0382_subunit | cytoplasm | - | - | -
r_PAS_chr1-1_0382_subunit_degradation | 248 H2O + 248 ATP + PAS_chr1-1_0382_subunit => 248 H+ + 248 Phosphate + 6 L-Glutamine + 15 L-Glutamate + 248 ADP + 4 L-Methionine + 12 L-Serine + 8 L-Alanine + 9 L-Aspartate + 12 Glycine + 12 L-Asparagine + 12 L-Arginine + 6 L-Phenylalanine + 18 L-Lysine + 7 L-Tyrosine + 9 L-Threonine + 2 L-Cysteine + 12 L-Leucine + 5 L-Histidine + 23 L-Valine + 3 L-Proline + 17 L-Isoleucine | cytoplasm | - | - | -
PAS_chr1-1_0439_folding_c: PAS_chr1-1_0439 folding into c | PAS_chr1-1_0439_peptide => PAS_chr1-1_0439_folding | cytoplasm | - | - | -
PAS_chr1-1_0439_misfold_c: PAS_chr1-1_0439 Misfolding | PAS_chr1-1_0439_folding => PAS_chr1-1_0439_misfolding | cytoplasm | - | - | -
PAS_chr1-1_0439_degradation_misfolding_c: PAS_chr1-1_0439 Misfolding | PAS_chr1-1_0439_misfolding => PAS_chr1-1_0439_subunit | cytoplasm | - | - | -
r_PAS_chr1-1_0439_subunit_degradation | 260 H2O + 260 ATP + PAS_chr1-1_0439_subunit => 260 H+ + 260 Phosphate + 8 L-Glutamine + 16 L-Glutamate + 260 ADP + 2 L-Methionine + 20 L-Serine + 17 L-Alanine + 5 L-Aspartate + 18 Glycine + 5 L-Asparagine + 22 L-Arginine + 2 L-Tryptophan + 7 L-Phenylalanine + 18 L-Lysine + 6 L-Tyrosine + 12 L-Threonine + 2 L-Cysteine + 15 L-Leucine + 5 L-Histidine + 8 L-Valine + 5 L-Proline + 8 L-Isoleucine | cytoplasm | - | - | -
PAS_chr1-1_0446_folding_c: PAS_chr1-1_0446 folding into c | PAS_chr1-1_0446_peptide => PAS_chr1-1_0446_folding | cytoplasm | - | - | -
PAS_chr1-1_0446_misfold_c: PAS_chr1-1_0446 Misfolding | PAS_chr1-1_0446_folding => PAS_chr1-1_0446_misfolding | cytoplasm | - | - | -
PAS_chr1-1_0446_degradation_misfolding_c: PAS_chr1-1_0446 Misfolding | PAS_chr1-1_0446_misfolding => PAS_chr1-1_0446_subunit | cytoplasm | - | - | -
r_PAS_chr1-1_0446_subunit_degradation | 510 H2O + 510 ATP + PAS_chr1-1_0446_subunit => 510 H+ + 510 Phosphate + 10 L-Glutamine + 26 L-Glutamate + 510 ADP + 6 L-Methionine + 45 L-Serine + 19 L-Alanine + 26 L-Aspartate + 19 Glycine + 15 L-Asparagine + 13 L-Arginine + 6 L-Tryptophan + 16 L-Phenylalanine + 34 L-Lysine + 11 L-Tyrosine + 27 L-Threonine + 6 L-Cysteine + 36 L-Leucine + 12 L-Histidine + 33 L-Valine + 8 L-Proline + 26 L-Isoleucine | cytoplasm | - | - | -
PAS_chr1-3_0034_folding_c: PAS_chr1-3_0034 folding into c | PAS_chr1-3_0034_peptide => PAS_chr1-3_0034_folding | cytoplasm | - | - | -
PAS_chr1-3_0034_misfold_c: PAS_chr1-3_0034 Misfolding | PAS_chr1-3_0034_folding => PAS_chr1-3_0034_misfolding | cytoplasm | - | - | -
PAS_chr1-3_0034_degradation_misfolding_c: PAS_chr1-3_0034 Misfolding | PAS_chr1-3_0034_misfolding => PAS_chr1-3_0034_subunit | cytoplasm | - | - | -
r_PAS_chr1-3_0034_subunit_degradation | 440 H2O + 440 ATP + PAS_chr1-3_0034_subunit => 440 H+ + 440 Phosphate + 11 L-Glutamine + 15 L-Glutamate + 440 ADP + 5 L-Methionine + 26 L-Serine + 36 L-Alanine + 8 L-Aspartate + 26 Glycine + 17 L-Asparagine + 26 L-Arginine + 4 L-Tryptophan + 8 L-Phenylalanine + 28 L-Lysine + 6 L-Tyrosine + 20 L-Threonine + 2 L-Cysteine + 27 L-Leucine + 8 L-Histidine + 29 L-Valine + 16 L-Proline + 22 L-Isoleucine | cytoplasm | - | - | -
PAS_chr1-3_0068_folding_c: PAS_chr1-3_0068 folding into c | PAS_chr1-3_0068_peptide => PAS_chr1-3_0068_folding | cytoplasm | - | - | -
PAS_chr1-3_0068_misfold_c: PAS_chr1-3_0068 Misfolding | PAS_chr1-3_0068_folding => PAS_chr1-3_0068_misfolding | cytoplasm | - | - | -
PAS_chr1-3_0068_degradation_misfolding_c: PAS_chr1-3_0068 Misfolding | PAS_chr1-3_0068_misfolding => PAS_chr1-3_0068_subunit | cytoplasm | - | - | -
r_PAS_chr1-3_0068_subunit_degradation | 405 H2O + 405 ATP + PAS_chr1-3_0068_subunit => 405 H+ + 405 Phosphate + 8 L-Glutamine + 27 L-Glutamate + 405 ADP + 8 L-Methionine + 21 L-Serine + 34 L-Alanine + 19 L-Aspartate + 23 Glycine + 14 L-Asparagine + 12 L-Arginine + 17 L-Phenylalanine + 15 L-Lysine + 7 L-Tyrosine + 17 L-Threonine + 24 L-Leucine + 4 L-Histidine + 27 L-Valine + 15 L-Proline + 21 L-Isoleucine | cytoplasm | - | - | -
PAS_chr1-3_0101_folding_c: PAS_chr1-3_0101 folding into c | PAS_chr1-3_0101_peptide => PAS_chr1-3_0101_folding | cytoplasm | - | - | -
PAS_chr1-3_0101_misfold_c: PAS_chr1-3_0101 Misfolding | PAS_chr1-3_0101_folding => PAS_chr1-3_0101_misfolding | cytoplasm | - | - | -
PAS_chr1-3_0101_degradation_misfolding_c: PAS_chr1-3_0101 Misfolding | PAS_chr1-3_0101_misfolding => PAS_chr1-3_0101_subunit | cytoplasm | - | - | -
r_PAS_chr1-3_0101_subunit_degradation | 318 H2O + 318 ATP + PAS_chr1-3_0101_subunit => 318 H+ + 318 Phosphate + 12 L-Glutamine + 18 L-Glutamate + 318 ADP + 4 L-Methionine + 20 L-Serine + 18 L-Alanine + 12 L-Aspartate + 20 Glycine + 13 L-Asparagine + 13 L-Arginine + L-Tryptophan + 6 L-Phenylalanine + 2 L-Lysine + 5 L-Tyrosine + 17 L-Threonine + 4 L-Cysteine + 26 L-Leucine + 4 L-Histidine + 28 L-Valine + 8 L-Proline + 15 L-Isoleucine | cytoplasm | - | - | -
PAS_chr1-3_0115_folding_c: PAS_chr1-3_0115 folding into c | PAS_chr1-3_0115_peptide => PAS_chr1-3_0115_folding | cytoplasm | - | - | -
PAS_chr1-3_0115_misfold_c: PAS_chr1-3_0115 Misfolding | PAS_chr1-3_0115_folding => PAS_chr1-3_0115_misfolding | cytoplasm | - | - | -
PAS_chr1-3_0115_degradation_misfolding_c: PAS_chr1-3_0115 Misfolding | PAS_chr1-3_0115_misfolding => PAS_chr1-3_0115_subunit | cytoplasm | - | - | -
r_PAS_chr1-3_0115_subunit_degradation | 315 H2O + 315 ATP + PAS_chr1-3_0115_subunit => 315 H+ + 315 Phosphate + 7 L-Glutamine + 23 L-Glutamate + 315 ADP + 6 L-Methionine + 10 L-Serine + 27 L-Alanine + 10 L-Aspartate + 17 Glycine + 4 L-Asparagine + 21 L-Arginine + 9 L-Phenylalanine + 18 L-Lysine + 7 L-Tyrosine + 13 L-Threonine + L-Cysteine + 18 L-Leucine + 3 L-Histidine + 27 L-Valine + 10 L-Proline + 13 L-Isoleucine | cytoplasm | - | - | -
PAS_chr1-3_0151_folding_c: PAS_chr1-3_0151 folding into c | PAS_chr1-3_0151_peptide => PAS_chr1-3_0151_folding | cytoplasm | - | - | -
PAS_chr1-3_0151_misfold_c: PAS_chr1-3_0151 Misfolding | PAS_chr1-3_0151_folding => PAS_chr1-3_0151_misfolding | cytoplasm | - | - | -
PAS_chr1-3_0151_degradation_misfolding_c: PAS_chr1-3_0151 Misfolding | PAS_chr1-3_0151_misfolding => PAS_chr1-3_0151_subunit | cytoplasm | - | - | -
r_PAS_chr1-3_0151_subunit_degradation | 1380 H2O + 1380 ATP + PAS_chr1-3_0151_subunit => 1380 H+ + 1380 Phosphate + 34 L-Glutamine + 66 L-Glutamate + 1380 ADP + 16 L-Methionine + 107 L-Serine + 43 L-Alanine + 62 L-Aspartate + 18 Glycine + 65 L-Asparagine + 43 L-Arginine + 8 L-Tryptophan + 72 L-Phenylalanine + 82 L-Lysine + 37 L-Tyrosine + 48 L-Threonine + 18 L-Cysteine + 149 L-Leucine + 15 L-Histidine + 66 L-Valine + 29 L-Proline + 85 L-Isoleucine | cytoplasm | - | - | -
PAS_chr1-3_0193_folding_c: PAS_chr1-3_0193 folding into c | PAS_chr1-3_0193_peptide => PAS_chr1-3_0193_folding | cytoplasm | - | - | -
PAS_chr1-3_0193_misfold_c: PAS_chr1-3_0193 Misfolding | PAS_chr1-3_0193_folding => PAS_chr1-3_0193_misfolding | cytoplasm | - | - | -
PAS_chr1-3_0193_degradation_misfolding_c: PAS_chr1-3_0193 Misfolding | PAS_chr1-3_0193_misfolding => PAS_chr1-3_0193_subunit | cytoplasm | - | - | -
r_PAS_chr1-3_0193_subunit_degradation | 425 H2O + 425 ATP + PAS_chr1-3_0193_subunit => 425 H+ + 425 Phosphate + 14 L-Glutamine + 22 L-Glutamate + 425 ADP + 7 L-Methionine + 26 L-Serine + 22 L-Alanine + 24 L-Aspartate + 15 Glycine + 16 L-Asparagine + 15 L-Arginine + 4 L-Tryptophan + 12 L-Phenylalanine + 31 L-Lysine + 12 L-Tyrosine + 11 L-Threonine + 10 L-Cysteine + 24 L-Leucine + 8 L-Histidine + 19 L-Valine + 13 L-Proline + 23 L-Isoleucine | cytoplasm | - | - | -
PAS_chr1-3_0258_folding_c: PAS_chr1-3_0258 folding into c | PAS_chr1-3_0258_peptide => PAS_chr1-3_0258_folding | cytoplasm | - | - | -
PAS_chr1-3_0258_misfold_c: PAS_chr1-3_0258 Misfolding | PAS_chr1-3_0258_folding => PAS_chr1-3_0258_misfolding | cytoplasm | - | - | -
PAS_chr1-3_0258_degradation_misfolding_c: PAS_chr1-3_0258 Misfolding | PAS_chr1-3_0258_misfolding => PAS_chr1-3_0258_subunit | cytoplasm | - | - | -
r_PAS_chr1-3_0258_subunit_degradation | 514 H2O + 514 ATP + PAS_chr1-3_0258_subunit => 514 H+ + 514 Phosphate + 29 L-Glutamine + 31 L-Glutamate + 514 ADP + 9 L-Methionine + 27 L-Serine + 21 L-Alanine + 26 L-Aspartate + 19 Glycine + 25 L-Asparagine + 16 L-Arginine + 14 L-Phenylalanine + 21 L-Lysine + 4 L-Tyrosine + 13 L-Threonine + 5 L-Cysteine + 47 L-Leucine + 6 L-Histidine + 25 L-Valine + 29 L-Proline + 30 L-Isoleucine | cytoplasm | - | - | -
PAS_chr1-3_0300_folding_c: PAS_chr1-3_0300 folding into c | PAS_chr1-3_0300_peptide => PAS_chr1-3_0300_folding | cytoplasm | - | - | -
PAS_chr1-3_0300_misfold_c: PAS_chr1-3_0300 Misfolding | PAS_chr1-3_0300_folding => PAS_chr1-3_0300_misfolding | cytoplasm | - | - | -
PAS_chr1-3_0300_degradation_misfolding_c: PAS_chr1-3_0300 Misfolding | PAS_chr1-3_0300_misfolding => PAS_chr1-3_0300_subunit | cytoplasm | - | - | -
r_PAS_chr1-3_0300_subunit_degradation | 178 H2O + 178 ATP + PAS_chr1-3_0300_subunit => 178 H+ + 178 Phosphate + L-Glutamine + 4 L-Glutamate + 178 ADP + 7 L-Methionine + 10 L-Serine + 14 L-Alanine + 5 L-Aspartate + 17 Glycine + 8 L-Asparagine + 9 L-Arginine + 2 L-Tryptophan + 3 L-Phenylalanine + 12 L-Lysine + 2 L-Tyrosine + 3 L-Threonine + 2 L-Cysteine + 9 L-Leucine + 15 L-Valine + 7 L-Proline + 8 L-Isoleucine | cytoplasm | - | - | -
PAS_chr1-4_0063_folding_c: PAS_chr1-4_0063 folding into c | PAS_chr1-4_0063_peptide => PAS_chr1-4_0063_folding | cytoplasm | - | - | -
PAS_chr1-4_0063_misfold_c: PAS_chr1-4_0063 Misfolding | PAS_chr1-4_0063_folding => PAS_chr1-4_0063_misfolding | cytoplasm | - | - | -
PAS_chr1-4_0063_degradation_misfolding_c: PAS_chr1-4_0063 Misfolding | PAS_chr1-4_0063_misfolding => PAS_chr1-4_0063_subunit | cytoplasm | - | - | -
r_PAS_chr1-4_0063_subunit_degradation | 410 H2O + 410 ATP + PAS_chr1-4_0063_subunit => 410 H+ + 410 Phosphate + 5 L-Glutamine + 13 L-Glutamate + 410 ADP + 5 L-Methionine + 39 L-Serine + 23 L-Alanine + 24 L-Aspartate + 19 Glycine + 10 L-Asparagine + 11 L-Arginine + 11 L-Tryptophan + 9 L-Phenylalanine + 23 L-Lysine + 5 L-Tyrosine + 22 L-Threonine + 5 L-Cysteine + 31 L-Leucine + 9 L-Histidine + 27 L-Valine + 9 L-Proline + 17 L-Isoleucine | cytoplasm | - | - | -
PAS_chr1-4_0117_folding_c: PAS_chr1-4_0117 folding into c | PAS_chr1-4_0117_peptide => PAS_chr1-4_0117_folding | cytoplasm | - | - | -
PAS_chr1-4_0117_misfold_c: PAS_chr1-4_0117 Misfolding | PAS_chr1-4_0117_folding => PAS_chr1-4_0117_misfolding | cytoplasm | - | - | -
PAS_chr1-4_0117_degradation_misfolding_c: PAS_chr1-4_0117 Misfolding | PAS_chr1-4_0117_misfolding => PAS_chr1-4_0117_subunit | cytoplasm | - | - | -
r_PAS_chr1-4_0117_subunit_degradation | 254 H2O + 254 ATP + PAS_chr1-4_0117_subunit => 254 H+ + 254 Phosphate + 5 L-Glutamine + 7 L-Glutamate + 254 ADP + 6 L-Methionine + 12 L-Serine + 15 L-Alanine + 18 L-Aspartate + 13 Glycine + 8 L-Asparagine + 9 L-Arginine + 2 L-Tryptophan + 5 L-Phenylalanine + 16 L-Lysine + 10 L-Tyrosine + 13 L-Threonine + L-Cysteine + 22 L-Leucine + 6 L-Histidine + 15 L-Valine + 5 L-Proline + 9 L-Isoleucine | cytoplasm | - | - | -
PAS_chr1-4_0235_folding_c: PAS_chr1-4_0235 folding into c | PAS_chr1-4_0235_peptide => PAS_chr1-4_0235_folding | cytoplasm | - | - | -
PAS_chr1-4_0235_misfold_c: PAS_chr1-4_0235 Misfolding | PAS_chr1-4_0235_folding => PAS_chr1-4_0235_misfolding | cytoplasm | - | - | -
PAS_chr1-4_0235_degradation_misfolding_c: PAS_chr1-4_0235 Misfolding | PAS_chr1-4_0235_misfolding => PAS_chr1-4_0235_subunit | cytoplasm | - | - | -
r_PAS_chr1-4_0235_subunit_degradation | 87 H2O + 87 ATP + PAS_chr1-4_0235_subunit => 87 H+ + 87 Phosphate + L-Glutamine + 5 L-Glutamate + 87 ADP + 3 L-Methionine + 4 L-Serine + 2 L-Alanine + 4 L-Aspartate + 5 Glycine + 2 L-Asparagine + 10 L-Arginine + L-Phenylalanine + 4 L-Lysine + 6 L-Threonine + L-Cysteine + 6 L-Leucine + 9 L-Valine + 2 L-Proline + 3 L-Isoleucine | cytoplasm | - | - | -
PAS_chr1-4_0239_folding_c: PAS_chr1-4_0239 folding into c | PAS_chr1-4_0239_peptide => PAS_chr1-4_0239_folding | cytoplasm | - | - | -
PAS_chr1-4_0239_misfold_c: PAS_chr1-4_0239 Misfolding | PAS_chr1-4_0239_folding => PAS_chr1-4_0239_misfolding | cytoplasm | - | - | -
PAS_chr1-4_0239_degradation_misfolding_c: PAS_chr1-4_0239 Misfolding | PAS_chr1-4_0239_misfolding => PAS_chr1-4_0239_subunit | cytoplasm | - | - | -
r_PAS_chr1-4_0239_subunit_degradation | 161 H2O + 161 ATP + PAS_chr1-4_0239_subunit => 161 H+ + 161 Phosphate + 7 L-Glutamine + 8 L-Glutamate + 161 ADP + 2 L-Methionine + 8 L-Serine + 6 L-Alanine + 3 L-Aspartate + 9 Glycine + 5 L-Asparagine + 10 L-Arginine + 7 L-Phenylalanine + 15 L-Lysine + L-Tyrosine + 8 L-Threonine + 4 L-Cysteine + 6 L-Leucine + 3 L-Histidine + 8 L-Valine + 5 L-Proline + 10 L-Isoleucine | cytoplasm | - | - | -
PAS_chr1-4_0262_folding_c: PAS_chr1-4_0262 folding into c | PAS_chr1-4_0262_peptide => PAS_chr1-4_0262_folding | cytoplasm | - | - | -
PAS_chr1-4_0262_misfold_c: PAS_chr1-4_0262 Misfolding | PAS_chr1-4_0262_folding => PAS_chr1-4_0262_misfolding | cytoplasm | - | - | -
PAS_chr1-4_0262_degradation_misfolding_c: PAS_chr1-4_0262 Misfolding | PAS_chr1-4_0262_misfolding => PAS_chr1-4_0262_subunit | cytoplasm | - | - | -
r_PAS_chr1-4_0262_subunit_degradation | 434 H2O + 434 ATP + PAS_chr1-4_0262_subunit => 434 H+ + 434 Phosphate + 14 L-Glutamine + 19 L-Glutamate + 434 ADP + 9 L-Methionine + 19 L-Serine + 19 L-Alanine + 24 L-Aspartate + 17 Glycine + 20 L-Asparagine + 20 L-Arginine + 5 L-Tryptophan + 11 L-Phenylalanine + 25 L-Lysine + 19 L-Tyrosine + 6 L-Threonine + 2 L-Cysteine + 35 L-Leucine + 11 L-Histidine + 23 L-Valine + 13 L-Proline + 24 L-Isoleucine | cytoplasm | - | - | -
PAS_chr1-4_0275_folding_c: PAS_chr1-4_0275 folding into c | PAS_chr1-4_0275_peptide => PAS_chr1-4_0275_folding | cytoplasm | - | - | -
PAS_chr1-4_0275_misfold_c: PAS_chr1-4_0275 Misfolding | PAS_chr1-4_0275_folding => PAS_chr1-4_0275_misfolding | cytoplasm | - | - | -
PAS_chr1-4_0275_degradation_misfolding_c: PAS_chr1-4_0275 Misfolding | PAS_chr1-4_0275_misfolding => PAS_chr1-4_0275_subunit | cytoplasm | - | - | -
r_PAS_chr1-4_0275_subunit_degradation | 139 H2O + 139 ATP + PAS_chr1-4_0275_subunit => 139 H+ + 139 Phosphate + 2 L-Glutamine + 6 L-Glutamate + 139 ADP + 4 L-Methionine + 9 L-Serine + 5 L-Alanine + L-Aspartate + 10 Glycine + 6 L-Asparagine + 8 L-Arginine + L-Tryptophan + 4 L-Phenylalanine + 11 L-Lysine + 5 L-Tyrosine + 6 L-Threonine + 4 L-Leucine + 3 L-Histidine + 12 L-Valine + 3 L-Proline + 8 L-Isoleucine | cytoplasm | - | - | -
PAS_chr1-4_0352_folding_c: PAS_chr1-4_0352 folding into c | PAS_chr1-4_0352_peptide => PAS_chr1-4_0352_folding | cytoplasm | - | - | -
PAS_chr1-4_0352_misfold_c: PAS_chr1-4_0352 Misfolding | PAS_chr1-4_0352_folding => PAS_chr1-4_0352_misfolding | cytoplasm | - | - | -
PAS_chr1-4_0352_degradation_misfolding_c: PAS_chr1-4_0352 Misfolding | PAS_chr1-4_0352_misfolding => PAS_chr1-4_0352_subunit | cytoplasm | - | - | -
r_PAS_chr1-4_0352_subunit_degradation | 241 H2O + 241 ATP + PAS_chr1-4_0352_subunit => 241 H+ + 241 Phosphate + 7 L-Glutamine + 10 L-Glutamate + 241 ADP + 2 L-Methionine + 11 L-Serine + 21 L-Alanine + 4 L-Aspartate + 12 Glycine + 6 L-Asparagine + 17 L-Arginine + 7 L-Phenylalanine + 21 L-Lysine + 3 L-Tyrosine + 14 L-Threonine + L-Cysteine + 18 L-Leucine + 5 L-Histidine + 13 L-Valine + 7 L-Proline + 8 L-Isoleucine | cytoplasm | - | - | -
PAS_chr1-4_0353_folding_c: PAS_chr1-4_0353 folding into c | PAS_chr1-4_0353_peptide => PAS_chr1-4_0353_folding | cytoplasm | - | - | -
PAS_chr1-4_0353_misfold_c: PAS_chr1-4_0353 Misfolding | PAS_chr1-4_0353_folding => PAS_chr1-4_0353_misfolding | cytoplasm | - | - | -
PAS_chr1-4_0353_degradation_misfolding_c: PAS_chr1-4_0353 Misfolding | PAS_chr1-4_0353_misfolding => PAS_chr1-4_0353_subunit | cytoplasm | - | - | -
r_PAS_chr1-4_0353_subunit_degradation | 195 H2O + 195 ATP + PAS_chr1-4_0353_subunit => 195 H+ + 195 Phosphate + 10 L-Glutamine + 8 L-Glutamate + 195 ADP + 2 L-Methionine + 9 L-Serine + 14 L-Alanine + 10 L-Aspartate + 13 Glycine + 8 L-Asparagine + 13 L-Arginine + L-Tryptophan + 5 L-Phenylalanine + 9 L-Lysine + 5 L-Tyrosine + 6 L-Threonine + L-Cysteine + 13 L-Leucine + 3 L-Histidine + 9 L-Valine + 6 L-Proline + 6 L-Isoleucine | cytoplasm | - | - | -
PAS_chr1-4_0412_folding_c: PAS_chr1-4_0412 folding into c | PAS_chr1-4_0412_peptide => PAS_chr1-4_0412_folding | cytoplasm | - | - | -
PAS_chr1-4_0412_misfold_c: PAS_chr1-4_0412 Misfolding | PAS_chr1-4_0412_folding => PAS_chr1-4_0412_misfolding | cytoplasm | - | - | -
PAS_chr1-4_0412_degradation_misfolding_c: PAS_chr1-4_0412 Misfolding | PAS_chr1-4_0412_misfolding => PAS_chr1-4_0412_subunit | cytoplasm | - | - | -
r_PAS_chr1-4_0412_subunit_degradation | 101 H2O + 101 ATP + PAS_chr1-4_0412_subunit => 101 H+ + 101 Phosphate + 5 L-Glutamine + 3 L-Glutamate + 101 ADP + 2 L-Methionine + 4 L-Serine + 5 L-Alanine + 4 L-Aspartate + 2 Glycine + 2 L-Asparagine + 5 L-Arginine + 3 L-Phenylalanine + 14 L-Lysine + 3 L-Tyrosine + 7 L-Threonine + 7 L-Leucine + 7 L-Valine + 3 L-Proline + 3 L-Isoleucine | cytoplasm | - | - | -
PAS_chr1-4_0422_folding_c: PAS_chr1-4_0422 folding into c | PAS_chr1-4_0422_peptide => PAS_chr1-4_0422_folding | cytoplasm | - | - | -
PAS_chr1-4_0422_misfold_c: PAS_chr1-4_0422 Misfolding | PAS_chr1-4_0422_folding => PAS_chr1-4_0422_misfolding | cytoplasm | - | - | -
PAS_chr1-4_0422_degradation_misfolding_c: PAS_chr1-4_0422 Misfolding | PAS_chr1-4_0422_misfolding => PAS_chr1-4_0422_subunit | cytoplasm | - | - | -
r_PAS_chr1-4_0422_subunit_degradation | 250 H2O + 250 ATP + PAS_chr1-4_0422_subunit => 250 H+ + 250 Phosphate + 8 L-Glutamine + 18 L-Glutamate + 250 ADP + 3 L-Methionine + 13 L-Serine + 14 L-Alanine + 9 L-Aspartate + 13 Glycine + 3 L-Asparagine + 21 L-Arginine + 7 L-Phenylalanine + 19 L-Lysine + 7 L-Tyrosine + 8 L-Threonine + 19 L-Leucine + 4 L-Histidine + 10 L-Valine + 7 L-Proline + 11 L-Isoleucine | cytoplasm | - | - | -
PAS_chr1-4_0461_folding_c: PAS_chr1-4_0461 folding into c | PAS_chr1-4_0461_peptide => PAS_chr1-4_0461_folding | cytoplasm | - | - | -
PAS_chr1-4_0461_misfold_c: PAS_chr1-4_0461 Misfolding | PAS_chr1-4_0461_folding => PAS_chr1-4_0461_misfolding | cytoplasm | - | - | -
PAS_chr1-4_0461_degradation_misfolding_c: PAS_chr1-4_0461 Misfolding | PAS_chr1-4_0461_misfolding => PAS_chr1-4_0461_subunit | cytoplasm | - | - | -
r_PAS_chr1-4_0461_subunit_degradation | 514 H2O + 514 ATP + PAS_chr1-4_0461_subunit => 514 H+ + 514 Phosphate + 18 L-Glutamine + 27 L-Glutamate + 514 ADP + 16 L-Methionine + 19 L-Serine + 20 L-Alanine + 26 L-Aspartate + 25 Glycine + 19 L-Asparagine + 20 L-Arginine + 3 L-Tryptophan + 15 L-Phenylalanine + 33 L-Lysine + 12 L-Tyrosine + 27 L-Threonine + 5 L-Cysteine + 31 L-Leucine + 7 L-Histidine + 36 L-Valine + 9 L-Proline + 29 L-Isoleucine | cytoplasm | - | - | -
PAS_chr1-4_0471_folding_c: PAS_chr1-4_0471 folding into c | PAS_chr1-4_0471_peptide => PAS_chr1-4_0471_folding | cytoplasm | - | - | -
PAS_chr1-4_0471_misfold_c: PAS_chr1-4_0471 Misfolding | PAS_chr1-4_0471_folding => PAS_chr1-4_0471_misfolding | cytoplasm | - | - | -
PAS_chr1-4_0471_degradation_misfolding_c: PAS_chr1-4_0471 Misfolding | PAS_chr1-4_0471_misfolding => PAS_chr1-4_0471_subunit | cytoplasm | - | - | -
r_PAS_chr1-4_0471_subunit_degradation | 341 H2O + 341 ATP + PAS_chr1-4_0471_subunit => 341 H+ + 341 Phosphate + 6 L-Glutamine + 29 L-Glutamate + 341 ADP + 4 L-Methionine + 16 L-Serine + 33 L-Alanine + 14 L-Aspartate + 11 Glycine + 15 L-Asparagine + 13 L-Arginine + 6 L-Tryptophan + 10 L-Phenylalanine + 10 L-Lysine + 7 L-Tyrosine + 13 L-Threonine + 2 L-Cysteine + 17 L-Leucine + 4 L-Histidine + 19 L-Valine + 17 L-Proline + 18 L-Isoleucine | cytoplasm | - | - | -
PAS_chr1-4_0490_Post_translation_PSTA_sec_RAC_complex | PAS_chr1-4_0490_peptide => PAS_chr1-4_0490_translocate_1 | cytoplasm | - | - | -
PAS_chr1-4_0490_Post_translation_PSTA_sec_Ssa1_Ydj1_Snl1_complex | H2O + ATP + PAS_chr1-4_0490_translocate_1 => H+ + Phosphate + ADP + PAS_chr1-4_0490_translocate_2 | cytoplasm | - | - | -
PAS_chr1-4_0490_Post_translation_PSTA_sec_SEC61SEC63C_complex | PAS_chr1-4_0490_translocate_2 => PAS_chr1-4_0490_translocate_3 | cytoplasm | - | - | -
PAS_chr1-4_0491_folding_c: PAS_chr1-4_0491 folding into c | PAS_chr1-4_0491_peptide => PAS_chr1-4_0491_folding | cytoplasm | - | - | -
PAS_chr1-4_0491_misfold_c: PAS_chr1-4_0491 Misfolding | PAS_chr1-4_0491_folding => PAS_chr1-4_0491_misfolding | cytoplasm | - | - | -
PAS_chr1-4_0491_degradation_misfolding_c: PAS_chr1-4_0491 Misfolding | PAS_chr1-4_0491_misfolding => PAS_chr1-4_0491_subunit | cytoplasm | - | - | -
r_PAS_chr1-4_0491_subunit_degradation | 188 H2O + 188 ATP + PAS_chr1-4_0491_subunit => 188 H+ + 188 Phosphate + 11 L-Glutamate + 188 ADP + 6 L-Methionine + 8 L-Serine + 9 L-Alanine + 2 L-Aspartate + 12 Glycine + 7 L-Asparagine + 13 L-Arginine + 6 L-Phenylalanine + 15 L-Lysine + 5 L-Tyrosine + 6 L-Threonine + L-Cysteine + 15 L-Leucine + 3 L-Histidine + 14 L-Valine + 7 L-Proline + 6 L-Isoleucine | cytoplasm | - | - | -
PAS_chr1-4_0504_folding_c: PAS_chr1-4_0504 folding into c | PAS_chr1-4_0504_peptide => PAS_chr1-4_0504_folding | cytoplasm | - | - | -
PAS_chr1-4_0504_misfold_c: PAS_chr1-4_0504 Misfolding | PAS_chr1-4_0504_folding => PAS_chr1-4_0504_misfolding | cytoplasm | - | - | -
PAS_chr1-4_0504_degradation_misfolding_c: PAS_chr1-4_0504 Misfolding | PAS_chr1-4_0504_misfolding => PAS_chr1-4_0504_subunit | cytoplasm | - | - | -
r_PAS_chr1-4_0504_subunit_degradation | 72 H2O + 72 ATP + PAS_chr1-4_0504_subunit => 72 H+ + 72 Phosphate + 3 L-Glutamine + 2 L-Glutamate + 72 ADP + 2 L-Methionine + 4 L-Serine + 3 L-Alanine + L-Aspartate + 5 Glycine + 3 L-Asparagine + 8 L-Arginine + L-Tryptophan + 3 L-Phenylalanine + 3 L-Lysine + 3 L-Tyrosine + 4 L-Cysteine + 2 L-Leucine + 4 L-Histidine + 2 L-Valine + L-Proline + 3 L-Isoleucine | cytoplasm | - | - | -
PAS_chr1-4_0507_folding_c: PAS_chr1-4_0507 folding into c | PAS_chr1-4_0507_peptide => PAS_chr1-4_0507_folding | cytoplasm | - | - | -
PAS_chr1-4_0507_misfold_c: PAS_chr1-4_0507 Misfolding | PAS_chr1-4_0507_folding => PAS_chr1-4_0507_misfolding | cytoplasm | - | - | -
PAS_chr1-4_0507_degradation_misfolding_c: PAS_chr1-4_0507 Misfolding | PAS_chr1-4_0507_misfolding => PAS_chr1-4_0507_subunit | cytoplasm | - | - | -
r_PAS_chr1-4_0507_subunit_degradation | 562 H2O + 562 ATP + PAS_chr1-4_0507_subunit => 562 H+ + 562 Phosphate + 20 L-Glutamine + 41 L-Glutamate + 562 ADP + 8 L-Methionine + 43 L-Serine + 20 L-Alanine + 27 L-Aspartate + 18 Glycine + 21 L-Asparagine + 30 L-Arginine + L-Tryptophan + 18 L-Phenylalanine + 30 L-Lysine + 20 L-Tyrosine + 20 L-Threonine + 7 L-Cysteine + 39 L-Leucine + 14 L-Histidine + 20 L-Valine + 17 L-Proline + 20 L-Isoleucine | cytoplasm | - | - | -
PAS_chr1-4_0521_folding_c: PAS_chr1-4_0521 folding into c | PAS_chr1-4_0521_peptide => PAS_chr1-4_0521_folding | cytoplasm | - | - | -
PAS_chr1-4_0521_misfold_c: PAS_chr1-4_0521 Misfolding | PAS_chr1-4_0521_folding => PAS_chr1-4_0521_misfolding | cytoplasm | - | - | -
PAS_chr1-4_0521_degradation_misfolding_c: PAS_chr1-4_0521 Misfolding | PAS_chr1-4_0521_misfolding => PAS_chr1-4_0521_subunit | cytoplasm | - | - | -
r_PAS_chr1-4_0521_subunit_degradation | 889 H2O + 889 ATP + PAS_chr1-4_0521_subunit => 889 H+ + 889 Phosphate + 28 L-Glutamine + 81 L-Glutamate + 889 ADP + 19 L-Methionine + 56 L-Serine + 28 L-Alanine + 62 L-Aspartate + 36 Glycine + 30 L-Asparagine + 39 L-Arginine + 3 L-Tryptophan + 26 L-Phenylalanine + 69 L-Lysine + 18 L-Tyrosine + 23 L-Threonine + L-Cysteine + 55 L-Leucine + 13 L-Histidine + 33 L-Valine + 33 L-Proline + 32 L-Isoleucine | cytoplasm | - | - | -
PAS_chr1-4_0567_folding_c: PAS_chr1-4_0567 folding into c | PAS_chr1-4_0567_peptide => PAS_chr1-4_0567_folding | cytoplasm | - | - | -
PAS_chr1-4_0567_misfold_c: PAS_chr1-4_0567 Misfolding | PAS_chr1-4_0567_folding => PAS_chr1-4_0567_misfolding | cytoplasm | - | - | -
PAS_chr1-4_0567_degradation_misfolding_c: PAS_chr1-4_0567 Misfolding | PAS_chr1-4_0567_misfolding => PAS_chr1-4_0567_subunit | cytoplasm | - | - | -
r_PAS_chr1-4_0567_subunit_degradation | 344 H2O + 344 ATP + PAS_chr1-4_0567_subunit => 344 H+ + 344 Phosphate + 11 L-Glutamine + 15 L-Glutamate + 344 ADP + 7 L-Methionine + 22 L-Serine + 20 L-Alanine + 20 L-Aspartate + 17 Glycine + 11 L-Asparagine + 15 L-Arginine + 3 L-Tryptophan + 6 L-Phenylalanine + 15 L-Lysine + 13 L-Tyrosine + 11 L-Threonine + 2 L-Cysteine + 25 L-Leucine + 7 L-Histidine + 17 L-Valine + 11 L-Proline + 18 L-Isoleucine | cytoplasm | - | - | -
PAS_chr1-4_0589_folding_c: PAS_chr1-4_0589 folding into c | PAS_chr1-4_0589_peptide => PAS_chr1-4_0589_folding | cytoplasm | - | - | -
PAS_chr1-4_0589_misfold_c: PAS_chr1-4_0589 Misfolding | PAS_chr1-4_0589_folding => PAS_chr1-4_0589_misfolding | cytoplasm | - | - | -
PAS_chr1-4_0589_degradation_misfolding_c: PAS_chr1-4_0589 Misfolding | PAS_chr1-4_0589_misfolding => PAS_chr1-4_0589_subunit | cytoplasm | - | - | -
r_PAS_chr1-4_0589_subunit_degradation | 341 H2O + 341 ATP + PAS_chr1-4_0589_subunit => 341 H+ + 341 Phosphate + 11 L-Glutamine + 13 L-Glutamate + 341 ADP + 5 L-Methionine + 22 L-Serine + 26 L-Alanine + 9 L-Aspartate + 29 Glycine + 4 L-Asparagine + 18 L-Arginine + 3 L-Tryptophan + 5 L-Phenylalanine + 20 L-Lysine + 8 L-Tyrosine + 15 L-Threonine + L-Cysteine + 19 L-Leucine + 4 L-Histidine + 18 L-Valine + 15 L-Proline + 19 L-Isoleucine | cytoplasm | - | - | -
PAS_chr1-4_0680_folding_c: PAS_chr1-4_0680 folding into c | PAS_chr1-4_0680_peptide => PAS_chr1-4_0680_folding | cytoplasm | - | - | -
PAS_chr1-4_0680_misfold_c: PAS_chr1-4_0680 Misfolding | PAS_chr1-4_0680_folding => PAS_chr1-4_0680_misfolding | cytoplasm | - | - | -
PAS_chr1-4_0680_degradation_misfolding_c: PAS_chr1-4_0680 Misfolding | PAS_chr1-4_0680_misfolding => PAS_chr1-4_0680_subunit | cytoplasm | - | - | -
r_PAS_chr1-4_0680_subunit_degradation | 240 H2O + 240 ATP + PAS_chr1-4_0680_subunit => 240 H+ + 240 Phosphate + 4 L-Glutamine + 9 L-Glutamate + 240 ADP + 4 L-Methionine + 14 L-Serine + 10 L-Alanine + 6 L-Aspartate + 13 Glycine + 8 L-Asparagine + 12 L-Arginine + 11 L-Phenylalanine + 19 L-Lysine + 8 L-Tyrosine + 9 L-Threonine + L-Cysteine + 8 L-Leucine + 9 L-Histidine + 20 L-Valine + 11 L-Proline + 10 L-Isoleucine | cytoplasm | - | - | -
PAS_chr2-1_0022_folding_c: PAS_chr2-1_0022 folding into c | PAS_chr2-1_0022_peptide => PAS_chr2-1_0022_folding | cytoplasm | - | - | -
PAS_chr2-1_0022_misfold_c: PAS_chr2-1_0022 Misfolding | PAS_chr2-1_0022_folding => PAS_chr2-1_0022_misfolding | cytoplasm | - | - | -
PAS_chr2-1_0022_degradation_misfolding_c: PAS_chr2-1_0022 Misfolding | PAS_chr2-1_0022_misfolding => PAS_chr2-1_0022_subunit | cytoplasm | - | - | -
r_PAS_chr2-1_0022_subunit_degradation | 317 H2O + 317 ATP + PAS_chr2-1_0022_subunit => 317 H+ + 317 Phosphate + 8 L-Glutamine + 19 L-Glutamate + 317 ADP + 4 L-Methionine + 10 L-Serine + 18 L-Alanine + 6 L-Aspartate + 16 Glycine + 14 L-Asparagine + 16 L-Arginine + L-Tryptophan + 10 L-Phenylalanine + 21 L-Lysine + 14 L-Tyrosine + 9 L-Threonine + 2 L-Cysteine + 26 L-Leucine + 4 L-Histidine + 17 L-Valine + 11 L-Proline + 19 L-Isoleucine | cytoplasm | - | - | -
PAS_chr2-1_0086_folding_c: PAS_chr2-1_0086 folding into c | PAS_chr2-1_0086_peptide => PAS_chr2-1_0086_folding | cytoplasm | - | - | -
PAS_chr2-1_0086_misfold_c: PAS_chr2-1_0086 Misfolding | PAS_chr2-1_0086_folding => PAS_chr2-1_0086_misfolding | cytoplasm | - | - | -
PAS_chr2-1_0086_degradation_misfolding_c: PAS_chr2-1_0086 Misfolding | PAS_chr2-1_0086_misfolding => PAS_chr2-1_0086_subunit | cytoplasm | - | - | -
r_PAS_chr2-1_0086_subunit_degradation | 205 H2O + 205 ATP + PAS_chr2-1_0086_subunit => 205 H+ + 205 Phosphate + 8 L-Glutamine + 11 L-Glutamate + 205 ADP + 2 L-Methionine + 14 L-Serine + 19 L-Alanine + 3 L-Aspartate + 9 Glycine + 3 L-Asparagine + 15 L-Arginine + L-Tryptophan + 8 L-Phenylalanine + 28 L-Lysine + L-Tyrosine + 7 L-Threonine + 6 L-Leucine + 4 L-Histidine + 5 L-Valine + 3 L-Proline + 12 L-Isoleucine | cytoplasm | - | - | -
PAS_chr2-1_0087_folding_c: PAS_chr2-1_0087 folding into c | PAS_chr2-1_0087_peptide => PAS_chr2-1_0087_folding | cytoplasm | - | - | -
PAS_chr2-1_0087_misfold_c: PAS_chr2-1_0087 Misfolding | PAS_chr2-1_0087_folding => PAS_chr2-1_0087_misfolding | cytoplasm | - | - | -
PAS_chr2-1_0087_degradation_misfolding_c: PAS_chr2-1_0087 Misfolding | PAS_chr2-1_0087_misfolding => PAS_chr2-1_0087_subunit | cytoplasm | - | - | -
r_PAS_chr2-1_0087_subunit_degradation | 139 H2O + 139 ATP + PAS_chr2-1_0087_subunit => 139 H+ + 139 Phosphate + 3 L-Glutamine + 3 L-Glutamate + 139 ADP + 3 L-Methionine + 9 L-Serine + 8 L-Alanine + 4 L-Aspartate + 10 Glycine + 7 L-Asparagine + 3 L-Arginine + 3 L-Phenylalanine + 12 L-Lysine + 5 L-Tyrosine + 8 L-Threonine + L-Cysteine + 13 L-Leucine + 6 L-Valine + 2 L-Proline + 8 L-Isoleucine | cytoplasm | - | - | -
PAS_chr2-1_0105_folding_c: PAS_chr2-1_0105 folding into c | PAS_chr2-1_0105_peptide => PAS_chr2-1_0105_folding | cytoplasm | - | - | -
PAS_chr2-1_0105_misfold_c: PAS_chr2-1_0105 Misfolding | PAS_chr2-1_0105_folding => PAS_chr2-1_0105_misfolding | cytoplasm | - | - | -
PAS_chr2-1_0105_degradation_misfolding_c: PAS_chr2-1_0105 Misfolding | PAS_chr2-1_0105_misfolding => PAS_chr2-1_0105_subunit | cytoplasm | - | - | -
r_PAS_chr2-1_0105_subunit_degradation | 708 H2O + 708 ATP + PAS_chr2-1_0105_subunit => 708 H+ + 708 Phosphate + 19 L-Glutamine + 35 L-Glutamate + 708 ADP + 6 L-Methionine + 45 L-Serine + 37 L-Alanine + 24 L-Aspartate + 34 Glycine + 25 L-Asparagine + 23 L-Arginine + L-Tryptophan + 12 L-Phenylalanine + 33 L-Lysine + 17 L-Tyrosine + 42 L-Threonine + 9 L-Cysteine + 60 L-Leucine + 8 L-Histidine + 43 L-Valine + 32 L-Proline + 41 L-Isoleucine | cytoplasm | - | - | -
PAS_chr2-1_0122_folding_c: PAS_chr2-1_0122 folding into c | PAS_chr2-1_0122_peptide => PAS_chr2-1_0122_folding | cytoplasm | - | - | -